Reactions with no subsystem in Rattus
Subsystem of Sasagawa2005_MAPK (matthiaskoenig/sbml4humans-core), a genome-scale metabolic model of Rattus. It holds 135 reactions.

reaction | equation | compartment | EC | gene rule | PMID
re2: EGFbinding | EGF + EGFR <=> L_EGFR | compartment | - | - | -
re8: dimerization | 2 L_EGFR <=> L_EGFR_dimer | compartment | - | - | -
J5: EGFRphosphorylation | L_EGFR_dimer <=> L_dpEGFR | compartment | - | - | -
J13: Shc dpEGFR phosphorylation | Shc_dpEGFR => pShc_dpEGFR | c1 | - | - | -
J9: binding cCbl pShc dpEGFR | c_Cbl + pShc_dpEGFR <=> pShc_dpEGFR_c_Cbl | c1 | - | - | -
J19: pShc dpEGFR c Cbl ubiquitination | pShc_dpEGFR_c_Cbl => pShc_dpEGFR_c_Cbl_ubiq | c1 | - | - | -
J20: pShc dpEGFR c Cbl ubiq degradation | pShc_dpEGFR_c_Cbl_ubiq => proteasome + c_Cbl + pShc | c1 | - | - | -
J16: binding cCbl Shc dpEGFR | c_Cbl + Shc_dpEGFR <=> Shc_dpEGFR_c_Cbl | c1 | - | - | -
J17: Shc dpEGFR c CBl Ubiquitination | Shc_dpEGFR_c_Cbl => Shc_dpEGFR_c_Cbl_ubiq | c1 | - | - | -
J18: Shc dpEGFR c Cbl ubiq Degradation | Shc_dpEGFR_c_Cbl_ubiq => proteasome + c_Cbl + Shc | c1 | - | - | -
J79: binding Shc to pTrkA endo | pTrkA_endo + Shc <=> Shc_pTrkA_endo | c1 | - | - | -
J81: Shc pTrkA endo phosphorylation | Shc_pTrkA_endo => pShc_pTrkA_endo | c1 | - | - | -
J80: binding pShc to pTrkA endo | pTrkA_endo + pShc <=> pShc_pTrkA_endo | c1 | - | - | -
J94: pShc pTrkA endo degradation | pShc_pTrkA_endo => degradation + pShc | c1 | - | - | -
J22: binding Grb2 SOS pShc | pShc + SOS_Grb2 <=> Grb2_SOS_pShc | c1 | - | - | -
J27: binding Grb2 SOS pShc to dpEGFR c Cbl | dpEGFR_c_Cbl + Grb2_SOS_pShc <=> Grb2_SOS_pShc_dpEGFR_c_Cbl | c1 | - | - | -
J25: binding c Cbl Grb2 SOS pShc dpEGFR | c_Cbl + Grb2_SOS_pShc_dpEGFR <=> Grb2_SOS_pShc_dpEGFR_c_Cbl | c1 | - | - | -
J28: Grb2 SOS pShc dpEGFR c Cbl ubiquitination | Grb2_SOS_pShc_dpEGFR_c_Cbl => Grb2_SOS_pShc_dpEGFR_c_Cbl_ubiq | c1 | - | - | -
J29: Grb2 SOS pShc dpEGFR c Cbl ubiq degradation | Grb2_SOS_pShc_dpEGFR_c_Cbl_ubiq => proteasome + c_Cbl + Grb2_SOS_pShc | c1 | - | - | -
J30: Grb2 SOS pShc Dissociation | Grb2_SOS_pShc => Shc + SOS_Grb2 | c1 | - | - | -
J3: binding SOS Grb2 | SOS + Grb2 <=> SOS_Grb2 | c1 | - | - | -
J24: binding Grb2 SOS pShc dpEGFR | pShc_dpEGFR + SOS_Grb2 <=> Grb2_SOS_pShc_dpEGFR | c1 | - | - | -
J50: SOS Grb2 phosphorylation | SOS_Grb2 => pSOS_Grb2 | c1 | - | - | -
J4: binding pSOS Grb2 | Grb2 + pSOS <=> pSOS_Grb2 | c1 | - | - | -
J11: pSOS Grb2 dephosphorylation | pSOS_Grb2 => SOS_Grb2 | c1 | 3.1.3.16 | - | -
J95: binding Grb2 SOS to pShc pTrkA endo | SOS_Grb2 + pShc_pTrkA_endo <=> Grb2_SOS_pShc_pTrkA_endo | c1 | - | - | -
J106: binding Grb2 SOS pShc to pTrkA endo | Grb2_SOS_pShc + pTrkA_endo <=> Grb2_SOS_pShc_pTrkA_endo | c1 | - | - | -
J110: Grb2 SOS pShc pTrkA endo degradation | Grb2_SOS_pShc_pTrkA_endo => degradation + Grb2_SOS_pShc | c1 | - | - | -
J124: Grb1 SOS pShc dissociation | Grb2_SOS_pShc => pShc + pSOS_Grb2 | c1 | - | - | -
J32: pShc_dephosphorylation | pShc => Shc | c1 | 3.1.3.16 | - | -
J115: binding Shc to dpEGFR c Cbl | Shc + dpEGFR_c_Cbl <=> Shc_dpEGFR_c_Cbl | c1 | - | - | -
J21: Shc dpEGFR c Cblphosphorylation | Shc_dpEGFR_c_Cbl => pShc_dpEGFR_c_Cbl | c1 | - | - | -
J116: binding pShc to dpEGFR c Cbl | dpEGFR_c_Cbl + pShc <=> pShc_dpEGFR_c_Cbl | c1 | - | - | -
J117: binding SOS Grb2 to pShc dpEGFR c Cbl | pShc_dpEGFR_c_Cbl + SOS_Grb2 <=> Grb2_SOS_pShc_dpEGFR_c_Cbl | c1 | - | - | -
J96: binding Grb2 SOS to pShc pTrkA | SOS_Grb2 + pShc_pTrkA <=> Grb2_SOS_pShc_pTrkA | c1 | - | - | -
J97: Grb2 SOS pShc pTrkA ubiquitination | Grb2_SOS_pShc_pTrkA => Grb2_SOS_pShc_pTrkA_endo | c1 | - | - | -
J109: Grb2 SOS pShc pTrkA degradation | Grb2_SOS_pShc_pTrkA => degradation + Grb2_SOS_pShc | c1 | - | - | -
J39: binding c Cbl to FRS2 dpEGFR | FRS2_dpEGFR + c_Cbl <=> FRS2_dpEGFR_c_Cbl | c1 | - | - | -
J42: FRS2 dpEGFR c Cbl ubiquitination | FRS2_dpEGFR_c_Cbl => FRS2_dpEGFR_c_Cbl_ubiq | c1 | - | - | -
J46: FRS2 dpEGFR c Cbl ubiq dissociation | FRS2_dpEGFR_c_Cbl_ubiq => proteasome + c_Cbl + FRS2 | c1 | - | - | -
J84: binding FRS2 to pTrkA endo | pTrkA_endo + FRS2 <=> FRS2_pTrkA_endo | c1 | - | - | -
J86: FRS2 pTrkA endo phosphorylation | FRS2_pTrkA_endo => pFRS2_pTrkA_endo | c1 | - | - | -
J85: binding pFRS2 to pTrkA endo | pTrkA_endo + pFRS2 <=> pFRS2_pTrkA_endo | c1 | - | - | -
J104: binding Crk C3G to pFRS2 pTrkA endo | Crk_C3G + pFRS2_pTrkA_endo <=> Crk_C3G_pFRS2_pTrkA_endo | c1 | - | - | -
J108: Crk C3G pFRS2 pTrkA endo degradation | Crk_C3G_pFRS2_pTrkA_endo => degradation + Crk_C3G + pFRS2 | c1 | - | - | -
J34: binding Crk to C3G | Crk + C3G <=> Crk_C3G | c1 | - | - | -
J38: binding Crk C3G to pFRS2 pRTK | pFRS2_dpEGFR + Crk_C3G <=> Crk_C3G_pFRS2_dpEGFR | c1 | - | - | -
J119: binding c Cbl to Crk C3G pFRS2 dpEGFR | c_Cbl + Crk_C3G_pFRS2_dpEGFR <=> Crk_C3G_pFRS2_dpEGFR_c_Cbl | c1 | - | - | -
J44: binding Crk C3G to pFRS2 pFRS2 dpEGFR c Cbl | pFRS2_dpEGFR_c_Cbl + Crk_C3G <=> Crk_C3G_pFRS2_dpEGFR_c_Cbl | c1 | - | - | -
J45: Crk C3G pFRS2 dpEGFR c Cbl ubiquitination | Crk_C3G_pFRS2_dpEGFR_c_Cbl => Crk_C3G_pFRS2_dpEGFR_c_Cbl_ubiq | c1 | - | - | -
J164 | Crk_C3G_pFRS2_dpEGFR_c_Cbl_ubiq => c_Cbl + pFRS2 + Crk_C3G | c1 | - | - | -
J103: binding Crk C3G to pFRS2 pTrkA | Crk_C3G + pFRS2_pTrkA <=> Crk_C3G_pFRS2_pTrkA | c1 | - | - | -
J98: Crk C3G pFRS2 pTrkA ubiquitination | Crk_C3G_pFRS2_pTrkA => Crk_C3G_pFRS2_pTrkA_endo | c1 | - | - | -
J107: Crk C3G pFRS2 pTrkA degradation | Crk_C3G_pFRS2_pTrkA => degradation + pFRS2 + Crk_C3G | c1 | - | - | -
J33: pFRS2_dephosphorylation | pFRS2 => FRS2 | c1 | 3.1.3.16 | - | -
J118: binding FRS2 to dpEGFR c Cbl | dpEGFR_c_Cbl + FRS2 <=> FRS2_dpEGFR_c_Cbl | c1 | - | - | -
J43: FRS2 dpEGFR c Cbl phosphorylation | FRS2_dpEGFR_c_Cbl => pFRS2_dpEGFR_c_Cbl | c1 | - | - | -
J40: binding c Cbl to pFRS2 dpEGFR | c_Cbl + pFRS2_dpEGFR <=> pFRS2_dpEGFR_c_Cbl | c1 | - | - | -
J41: pFRS2 dpEGFR c Cbl ubiquitiation | pFRS2_dpEGFR_c_Cbl => pFRS2_dpEGFR_c_Cbl_ubiq | c1 | - | - | -
J47: pFRS2 dpEGFR c Cbl ubiq dissociation | pFRS2_dpEGFR_c_Cbl_ubiq => proteasome + c_Cbl + pFRS2 | c1 | - | - | -
J120: binding pFRS2 to dpEGFR c Cbl | dpEGFR_c_Cbl + pFRS2 <=> pFRS2_dpEGFR_c_Cbl | c1 | - | - | -
J112: pFRS2 pTrkA endo degradation | pFRS2_pTrkA_endo => degradation + pFRS2 | c1 | - | - | -
J92: FRS2 pTrkA endo degradation | FRS2_pTrkA_endo => degradation + FRS2 | c1 | - | - | -
J93: Shc pTrkA endo degradation | Shc_pTrkA_endo => degradation + Shc | c1 | - | - | -
J14: dpEGFR c Cbl ubiquitination | dpEGFR_c_Cbl => dpEGFR_c_Cbl_ubiq | c1 | - | - | -
J15: dpEGFR cCbl degrad | dpEGFR_c_Cbl_ubiq => proteasome + c_Cbl | c1 | - | - | -
J37: FRS2_dpEGFRphsphorylation | FRS2_dpEGFR => pFRS2_dpEGFR | c1 | - | - | -
J70: binding NGF to NGFR | NGF + NGFR <=> L_NGFR | compartment | - | - | -
J71: TrkA_phosphorylation | L_NGFR => pTrkA | compartment | - | - | -
J73: pTrkA endo degradation | pTrkA_endo => degradation | c1 | - | - | -
J82: Shc pTrkA phosphorylation | Shc_pTrkA => pShc_pTrkA | c1 | - | - | -
J90: pShc pTrkA degradation | pShc_pTrkA => degradation + pShc | c1 | - | - | -
J101: pShc pTrkA ubiquitination | pShc_pTrkA => pShc_pTrkA_endo | c1 | - | - | -
J83: pFRS2 pTrkA phosphorylation | FRS2_pTrkA => pFRS2_pTrkA | c1 | - | - | -
J88: pFRS2 pTrkA degradation | pFRS2_pTrkA => degradation + pFRS2 | c1 | - | - | -
J99: pFRS2 pTrkA ubiquitination | pFRS2_pTrkA => pFRS2_pTrkA_endo | c1 | - | - | -
J87: FRS2 pTrkA degradation | FRS2_pTrkA => degradation + FRS2 | c1 | - | - | -
J89: Shc pTrkA degradation | Shc_pTrkA => degradation + Shc | c1 | - | - | -
J100: FRS2 pTrkA ubiquitination | FRS2_pTrkA => FRS2_pTrkA_endo | c1 | - | - | -
J102: Shc pTrkA ubiquitination | Shc_pTrkA => Shc_pTrkA_endo | c1 | - | - | -
J8: pDOKdephosphorylation | pDok <=> Dok | c1 | 3.1.3.16 | - | -
J31 | Dok => pDok | c1 | - | - | -
J49: binding RasGAP to pDOK | pDok + RasGAP <=> pDok_RasGAP | c1 | - | - | -
J123: Dok_phosphorylation | Dok => pDok | c1 | - | - | -
J10: SOSdephosphorylation | pSOS => SOS | c1 | 3.1.3.16 | - | -
J51: SOS_phosphorylation | SOS => pSOS | c1 | - | - | -
J52: binding c Raf to Ras GTP | c_Raf + Ras_GTP <=> c_Raf_Ras_GTP | c1 | - | - | -
J137: c Raf Ras GTP dissociation | c_Raf_Ras_GTP => c_Raf + Ras_GDP | c1 | - | - | -
J69: Ras GDP phosphorylation | Ras_GDP => Ras_GTP | c1 | - | - | -
J54: binding B Raf to Ras GTP | Ras_GTP + B_Raf <=> B_Raf_Ras_GTP | c1 | - | - | -
J138: B Raf Ras GTP dissociation | B_Raf_Ras_GTP => B_Raf + Ras_GDP | c1 | - | - | -
J53: binding B Raf to Rap1 GTP | Rap1_GTP + B_Raf <=> B_Raf_Rap1_GTP | c1 | - | - | -
J139: B Raf Rap1 GTP dissociation | B_Raf_Rap1_GTP => B_Raf + Rap1_GDP | c1 | - | - | -
J68: Rap1 GTP phosphorylation | Rap1_GDP => Rap1_GTP | c1 | - | - | -
J67: Rap1 GTP dephosphorylation | Rap1_GTP => Rap1_GDP | c1 | 3.1.3.16 | - | -
J122: RAP1 GTP dephosphorylation | Rap1_GTP => Rap1_GDP | c1 | 3.1.3.16 | - | -
J148 | B_Raf_Rap1_GTP + MEK <=> B_Raf_Rap1_GTP_MEK | c1 | - | - | -
J160 | B_Raf_Rap1_GTP_MEK => B_Raf_Rap1_GTP + pMEK | c1 | - | - | -
J149 | B_Raf_Rap1_GTP + pMEK <=> B_Raf_Rap1_GTP_pMEK | c1 | - | - | -
J161 | B_Raf_Rap1_GTP_pMEK => B_Raf_Rap1_GTP + ppMEK | c1 | - | - | -
J150 | B_Raf_Rap1_GTP + MEK_ERK <=> B_Raf_Rap1_GTP_MEK_ERK | c1 | - | - | -
J162 | B_Raf_Rap1_GTP_MEK_ERK => B_Raf_Rap1_GTP + pMEK_ERK | c1 | - | - | -
J151 | B_Raf_Rap1_GTP + pMEK_ERK <=> B_Raf_Rap1_GTP_pMEK_ERK | c1 | - | - | -
J163 | B_Raf_Rap1_GTP_pMEK_ERK => B_Raf_Rap1_GTP + ppMEK_ERK | c1 | - | - | -
J61: ppMEK_ERK | ppMEK_ERK => pMEK_ERK | c1 | 3.1.3.16 | - | -
J62: pMEK ERK dephosphorylation | pMEK_ERK => MEK_ERK | c1 | 3.1.3.16 | - | -
J133: binding MEK to ERK | ERK + MEK <=> MEK_ERK | c1 | - | - | -
J142 | c_Raf_Ras_GTP + MEK_ERK <=> c_Raf_Ras_GTP_MEK_ERK | c1 | - | - | -
J154 | c_Raf_Ras_GTP_MEK_ERK => c_Raf_Ras_GTP + pMEK_ERK | c1 | - | - | -
J140 | c_Raf_Ras_GTP + MEK => c_Raf_Ras_GTP_MEK | c1 | - | - | -
J152 | c_Raf_Ras_GTP_MEK => c_Raf_Ras_GTP + pMEK | c1 | - | - | -
J141 | c_Raf_Ras_GTP + pMEK <=> c_Raf_Ras_GTP_pMEK | c1 | - | - | -
J153 | c_Raf_Ras_GTP_pMEK => c_Raf_Ras_GTP + ppMEK | c1 | - | - | -
J143 | c_Raf_Ras_GTP + pMEK_ERK <=> c_Raf_Ras_GTP_pMEK_ERK | c1 | - | - | -
J155 | c_Raf_Ras_GTP_pMEK_ERK => c_Raf_Ras_GTP + ppMEK_ERK | c1 | - | - | -
J135: binding ERK to ppMEK | ERK + ppMEK <=> ppMEK_ERK | c1 | - | - | -
J136: ppMEK ERK dissociation | ppMEK_ERK => ppERK + ppMEK | c1 | - | - | -
J63: ppERK_dimerization | 2 ppERK <=> dppERK | c1 | - | - | -
J165 | MKP3 + dppERK => dppERK_MKP3 | c1 | - | - | -
J168 | dppERK_MKP3 => ppERK + ERK + MKP3 | c1 | - | - | -
J134: binding ERK to pMEK | ERK + pMEK <=> pMEK_ERK | c1 | - | - | -
J147 | B_Raf_Ras_GTP + pMEK_ERK <=> B_Raf_Ras_GTP_pMEK_ERK | c1 | - | - | -
J159 | B_Raf_Ras_GTP_pMEK_ERK => B_Raf_Ras_GTP + ppMEK_ERK | c1 | - | - | -
J144 | B_Raf_Ras_GTP + MEK <=> B_Raf_Ras_GTP_MEK | c1 | - | - | -
J156 | B_Raf_Ras_GTP_MEK => B_Raf_Ras_GTP + pMEK | c1 | - | - | -
J145 | B_Raf_Ras_GTP + pMEK <=> B_Raf_Ras_GTP_pMEK | c1 | - | - | -
J157 | B_Raf_Ras_GTP_pMEK => B_Raf_Ras_GTP + ppMEK | c1 | - | - | -
J146 | B_Raf_Ras_GTP + MEK_ERK <=> B_Raf_Ras_GTP_MEK_ERK | c1 | - | - | -
J158 | B_Raf_Ras_GTP_MEK_ERK => B_Raf_Ras_GTP + pMEK_ERK | c1 | - | - | -
J57: ppMEK_dephosphorylation | ppMEK => pMEK | c1 | 3.1.3.16 | - | -
J58: pMEK_dephosphorylation | pMEK => MEK | c1 | 3.1.3.16 | - | -
J166 | MKP3 + ppERK <=> ppERK_MKP3 | c1 | - | - | -
J167 | ppERK_MKP3 => ERK + MKP3 | c1 | - | - | -
J66: Ras GTP dephosphorylation | Ras_GTP => Ras_GDP | c1 | 3.1.3.16 | - | -
J121: Ras GTP dephosphorylation | Ras_GTP => Ras_GDP | c1 | 3.1.3.16 | - | -